Gut microbiome atlas model msp_0412: genome-scale metabolic model of [Bacteroides] sp. CAG:144 (metagenomic species pangenome msp_0412)
An automatically built model of a metagenomic species pangenome from the Human Gut Microbiome Atlas. It has no gene rules.

The model has 1565 reactions, 1514 metabolites and 0 genes. Metabolites by compartment: cytosol 1363, boundary 147, extracellular 3, extracellularC 1.
The model file names no subsystems; reactions are grouped by the subsystem or pathway that their identifiers have in BiGG, VMH, KEGG or MetaCyc, so a group may be only a fragment of its pathway.

Subsystems (reactions, genes):
- Reactions with no subsystem: 420, 0
- Transport: 159, 0
- Exchange and demand reactions: 138, 0
- Purine metabolism: 66, 0
- Fatty acid biosynthesis: 47, 0
- Pyrimidine metabolism: 44, 0
- Porphyrin and chlorophyll metabolism: 24, 0
- Arginine and proline metabolism: 23, 0
- Cysteine and methionine metabolism: 22, 0
- Pentose and glucuronate interconversions: 21, 0
- Starch and sucrose metabolism: 18, 0
- Glycolysis / Gluconeogenesis: 18, 0
- Nicotinate and nicotinamide metabolism: 18, 0
- Phenylalanine, tyrosine and tryptophan biosynthesis: 18, 0
- Aminoacyl-tRNA biosynthesis: 18, 0
- Amino sugar and nucleotide sugar metabolism: 17, 0
- Terpenoid backbone biosynthesis: 17, 0
- Glycine, serine and threonine metabolism: 16, 0
- Alanine, aspartate and glutamate metabolism: 15, 0
- Folate biosynthesis: 15, 0
- Lysine biosynthesis: 15, 0
- Glycerophospholipid metabolism: 15, 0
- Pentose phosphate pathway: 14, 0
- Pyruvate metabolism: 13, 0
- One carbon pool by folate: 13, 0
- Valine, leucine and isoleucine biosynthesis: 13, 0
- Pantothenate and CoA biosynthesis: 12, 0
- Ubiquinone and other terpenoid-quinone biosynthesis: 12, 0
- Lipopolysaccharide biosynthesis: 12, 0
- Galactose metabolism: 11, 0
- Riboflavin metabolism: 10, 0
- Thiamine metabolism: 10, 0
- Glycerolipid metabolism: 10, 0
- Fructose and mannose metabolism: 10, 0
- Histidine metabolism: 10, 0
- Drug metabolism - other enzymes: 10, 0
- Glyoxylate and dicarboxylate metabolism: 9, 0
- Vitamin B6 metabolism: 9, 0
- Fatty Acid Degradation: 9, 0
- Valine, leucine and isoleucine degradation: 9, 0
- Peptidoglycan biosynthesis: 9, 0
- Propanoate metabolism: 8, 0
- Streptomycin biosynthesis: 7, 0
- Citrate cycle (TCA cycle): 7, 0
- Tryptophan metabolism: 7, 0
- Butanoate metabolism: 7, 0
- Lysine degradation: 7, 0
- Glutathione metabolism: 6, 0
- Methane metabolism: 6, 0
- Phenylalanine metabolism: 5, 0
- Cyanoamino acid metabolism: 5, 0
- Nitrogen metabolism: 4, 0
- Taurine and hypotaurine metabolism: 4, 0
- D-Glutamine and D-glutamate metabolism: 4, 0
- beta-Alanine metabolism: 4, 0
- Sulfur metabolism: 4, 0
- Aminobenzoate degradation: 4, 0
- Primary bile acid biosynthesis: 4, 0
- Sphingolipid metabolism: 4, 0
- D-Alanine metabolism: 3, 0
- Synthesis and degradation of ketone bodies: 3, 0
- Phosphonate and phosphinate metabolism: 3, 0
- Biotin metabolism: 3, 0
- Inositol phosphate metabolism: 3, 0
- Benzoate degradation: 3, 0
- Steroid hormone biosynthesis: 3, 0
- D-Arginine and D-ornithine metabolism: 3, 0
- Selenocompound metabolism: 3, 0
- Chloroalkane and chloroalkene degradation: 3, 0
- Nitrotoluene degradation: 3, 0
- Retinol metabolism: 3, 0
- Carbon fixation in photosynthetic organisms: 2, 0
- Tyrosine metabolism: 2, 0
- L-idonate degradation: 2, 0
- Ascorbate and aldarate metabolism: 2, 0
- Phenylpropanoid biosynthesis: 2, 0
- Butirosin and neomycin biosynthesis: 2, 0
- Polyketide sugar unit biosynthesis: 2, 0
- Arachidonic acid metabolism: 2, 0
- adenosylcobalamin biosynthesis II (aerobic): 2, 0
- tetrahydropteridine recycling: 2, 0
- superpathway of fatty acid biosynthesis II (plant): 2, 0
- (aminomethyl)phosphonate degradation: 1, 0
- nylon-6 oligomer degradation: 1, 0
- pyruvate fermentation to acetate and lactate I: 1, 0
- superoxide radicals degradation: 1, 0
- glucose and glucose-1-phosphate degradation: 1, 0
- superpathway of chorismate metabolism: 1, 0
- S-methyl-5-thio-alpha-D-ribose 1-phosphate degradation II: 1, 0
- trehalose biosynthesis I: 1, 0
- beta-alanine biosynthesis II: 1, 0
- Fatty acid elongation: 1, 0
- superpathway of (Kdo)2-lipid A biosynthesis: 1, 0
- succinoglycan biosynthesis: 1, 0
- D-arabinose degradation II: 1, 0
- sedoheptulose bisphosphate bypass: 1, 0
- L-lysine biosynthesis I: 1, 0
- methylglyoxal degradation VI: 1, 0
- superpathway of seleno-compound metabolism: 1, 0
- lactose degradation II: 1, 0
- poly(ribitol phosphate) wall teichoic acid biosynthesis I (B. subtilis): 1, 0
- acetyl-CoA fermentation to butanoate II: 1, 0
- Limonene and pinene degradation: 1, 0
- Biosynthesis of ansamycins: 1, 0
- Caprolactam degradation: 1, 0
- long-chain fatty acid activation: 1, 0
- N-Glycan biosynthesis: 1, 0
- S-adenosyl-L-methionine cycle I: 1, 0
- Ether lipid metabolism: 1, 0
- Glycosphingolipid biosynthesis - ganglio series: 1, 0
- Penicillin and cephalosporin biosynthesis: 1, 0
- UREA CYCLE: 1, 0
- Biosynthesis of unsaturated fatty acids: 1, 0
- Lipoic acid metabolism: 1, 0
- Styrene degradation: 1, 0
- enterobacterial common antigen biosynthesis: 1, 0
- palmitate biosynthesis I (animals and fungi): 1, 0
- superpathway of branched chain amino acid biosynthesis: 1, 0
- spermine and spermidine degradation I: 1, 0
- sulfide oxidation III (persulfide dioxygenase): 1, 0
- ketogluconate metabolism: 1, 0
- ATP biosynthesis: 1, 0
- L-leucine degradation I: 1, 0

Biomass reaction Biomass_Bacteria: 54.613 H2O + 59.98 ATP + 0.001787 NAD + 4.5e-05 NADH + 0.000335 NADPH + 0.000112 NADP + 0.000168 CoA + 0.01128 NH3 + 0.000223 FAD + 0.000223 Pyridoxal phosphate + 0.000223 S-Adenosyl-L-methionine + 0.000279 Acetyl-CoA + 0.2557 L-Glutamate + 0.000223 Heme + 0.003008 Mn2+ + 0.5953 Glycine + 0.003008 Zn2+ + 0.4991 L-Alanine + 0.2091 GTP + 0.3334 L-Lysine + 0.2342 L-Aspartate + 0.000223 GSH + 0.00376 Sulfate + 0.2874 L-Arginine + 0.1298 CTP + 0.2557 L-Glutamine + 0.2097 L-Serine + 0.000223 TPP + 0.003008 Cu2+ + 0.1493 L-Methionine + 0.1401 UTP + 0.004512 Ca2+ + 0.05523 L-Tryptophan + 0.18 L-Phenylalanine + 0.134 L-Tyrosine + 3.1e-05 Malonyl-CoA + 9.8e-05 Succinyl-CoA + 0.08899 L-Cysteine + 0.000223 Tetrahydrofolate + 0.004512 Cl- + 0.4378 L-Leucine + 0.02481 dATP + 0.03327 Putrescine + 0.0921 L-Histidine + 0.000223 5-10-Methylenetetrahydrofolate + 0.2148 L-Proline + 0.2342 L-Asparagine + 0.003008 Co2+ + 0.4119 L-Valine + 0.2465 L-Threonine + 0.000223 10-Formyltetrahydrofolate + 0.000223 Chorismate + 0.000223 Riboflavin + 0.02561 dGTP + 0.007519 Mg + 0.006744 Spermidine + 0.2823 L-Isoleucine + 0.000223 5-Methyltetrahydrofolate + 0.02561 dCTP + 0.02481 TTP + 0.000223 Siroheme + 5.5e-05 Bactoprenyl diphosphate + 0.006767 Fe2+ + 0.006767 fe3 + 0.001345 two linked disacharide tripeptide murein units (uncrosslinked, middle of chain) + 0.000605 two disacharide linked murein units, tripeptide crosslinked tetrapeptide (A2pm->D-ala) (middle of chain) + 0.005381 two linked disacharide tetrapeptide murein units (uncrosslinked, middle of chain) + 0.005448 two disacharide linked murein units, tetrapeptide corsslinked tetrapeptide (A2pm->D-ala) (middle of chain) + 0.000673 three disacharide linked murein units (tetrapeptide crosslinked tetrapeptide (A2pm->D-ala) & tetrapeptide corsslinked tetrapeptide (A2pm->D-ala)) (middle of chain) => 59.81 ADP + 58.8062 Phosphate + 0.7498 PPi + 59.81 H+ + Biomass